Aminobenzoate degradation in Anaeromyxobacter dehalogenans (strain 2CP-C)
Subsystem of Path2Models BMID000000141578, a genome-scale metabolic model of Anaeromyxobacter dehalogenans (strain 2CP-C). It holds 4 reactions and 8 genes.
The model assigns no subsystems; reactions are grouped by the KEGG pathway of their KEGG reaction, so a group may be only a fragment of its pathway. Arrows are two-way because the pipeline did not curate directions.

1. (S)-3-Hydroxybutanoyl-CoA hydro-lyase, EC 4.2.1.-, 4.2.1.116, 4.2.1.17, 4.2.1.55
   H2O + crotonoyl-CoA(4-) <=> (S)-3-hydroxybutanoyl-CoA(4-)  (intracellular)
   Genes: Adeh_0408 or Adeh_1666 or MetaCyc_GI2Z_3797_MONOMER

2. 4-Nitrophenyl phosphate phosphohydrolase, EC 3.1.3.1, 3.1.3.2, 3.1.3.41
   H2O + 4-nitrophenyl phosphate <=> H(+) + 4-nitrophenolate + phosphate  (intracellular)
   Genes: Adeh_0981 or Adeh_0982

3. Benzoyl phosphate phosphohydrolase, EC 3.6.1.7
   H2O + Benzoyl phosphate <=> 2 H(+) + benzoate + phosphate  (intracellular)
   Genes: Adeh_0694

4. Acylamide aminohydrolase, EC 3.5.1.13, 3.5.1.4, 3.5.5.1
   H2O + benzamide <=> NH4(+) + benzoate  (intracellular)
   Genes: Adeh_2922 or Adeh_3433